Selenocompound metabolism - Burkholderia thailandensis MSMB59
KEGG pathway btv00450
Organism: Burkholderia thailandensis MSMB59 (Prokaryotes > Bacteria > Betaproteobacteria > Burkholderia)
Genes are placed on KEGG's reference pathway by orthology. The organism may not use every step.
Only part of this genome's gene assignments is listed here.
Class: Metabolism > Metabolism of other amino acids

Reactions:
  L-Selenocysteine => L-Alanine + Hydrogen selenide. L-Selenocysteine + Reduced acceptor <=> Hydrogen selenide + L-Alanine + Acceptor (R03599, EC 4.4.1.16). Catalysed by cysteine desulfurase / selenocysteine lyase: BTHA_1589.
  Hydrogen selenide => Selenophosphoric acid. ATP + Hydrogen selenide + H2O <=> AMP + Selenophosphoric acid + Orthophosphate (R03595, EC 2.7.9.3). Catalysed by selenide, water dikinase: selD (BTHA_5359).
  L-Seryl-tRNA(Sec) + Selenophosphoric acid => L-Selenocysteinyl-tRNA(Sec). L-Seryl-tRNA(Sec) + Selenophosphoric acid <=> L-Selenocysteinyl-tRNA(Sec) + Orthophosphate (R08219, EC 2.9.1.1). Catalysed by L-seryl-tRNA(Ser) seleniumtransferase: selA (BTHA_4383).
  Selenate => Adenylyl selenate. ATP + Selenate <=> Diphosphate + Adenylyl selenate (R04929, EC 2.7.7.4). Catalysed by sulfate adenylyltransferase subunit 1: cysN (BTHA_3090); sulfate adenylyltransferase subunit 2: cysD (BTHA_1807), cysD (BTHA_3091).
  L-Selenocystathionine => Selenohomocysteine. L-Selenocystathionine + H2O <=> Selenohomocysteine + Ammonia + Pyruvate (R04941, EC 4.4.1.13). Catalysed by cysteine-S-conjugate beta-lyase: metC (BTHA_2093).
  Selenohomocysteine => L-Selenomethionine. Selenohomocysteine + 5-Methyltetrahydropteroyltri-L-glutamate <=> L-Selenomethionine + Tetrahydropteroyltri-L-glutamate (R09365, EC 2.1.1.13, 2.1.1.14). Catalysed by 5-methyltetrahydrofolate--homocysteine methyltransferase: BTHA_75, metH (BTHA_76); 5-methyltetrahydropteroyltriglutamate--homocysteine methyltransferase: metE (BTHA_1392).
  L-Selenomethionine => Methaneselenol. L-Selenomethionine + H2O <=> Methaneselenol + Ammonia + 2-Oxobutanoate (R04770, EC 4.4.1.11). Catalysed by methionine-gamma-lyase: BTHA_3706.
  L-Selenomethionine => Selenomethionyl-tRNA(Met). ATP + L-Selenomethionine + tRNA(Met) <=> AMP + Diphosphate + Selenomethionyl-tRNA(Met) (R04773, EC 6.1.1.10). Catalysed by methionyl-tRNA synthetase: metG (BTHA_3053).
  Selenite => Hydrogen selenide. Hydrogen selenide + 3 NADP+ + 3 H2O <=> Selenite + 3 NADPH + 5 H+ (R03596, EC 1.8.1.9). Catalysed by thioredoxin reductase (NADPH): trxB (BTHA_1344).
  Methylselenic acid => Methaneselenol. 2 NADPH + 2 H+ + Methylselenic acid <=> 2 NADP+ + 2 H2O + Methaneselenol (R09372, EC 1.8.1.9). Catalysed by thioredoxin reductase (NADPH): trxB.
